Inositol phosphate metabolism in Streptococcus gallolyticus subsp. gallolyticus ATCC 43143
Subsystem of AGORA 1.03 Streptococcus gallolyticus subsp. gallolyticus ATCC 43143, a genome-scale metabolic model of Streptococcus gallolyticus subsp. gallolyticus ATCC 43143. It holds 3 reactions and 1 gene.

1. Myo-Inositol 1-Phosphatase, EC 3.1.3.25
   H2O + 1D-myo-inositol 1-phosphate(2-) => myo-inositol + phosphate  (cytosol)
   Genes: g.3836.peg.977

2. Myo-Inositol 3-Phosphatase, EC 3.1.3.25
   H2O + 1D-myo-inositol 3-phosphate(2-) => myo-inositol + phosphate  (cytosol)
   Genes: g.3836.peg.977

3. Myo-Inositol 4-Phosphatase, EC 3.1.3.25
   H2O + 1D-myo-inositol 4-phosphate(2-) => myo-inositol + phosphate  (cytosol)
   Genes: g.3836.peg.977